One subsystem of MJR8396C (wtscott31/megasphaera-mjr8396c-gem), a genome-scale metabolic model of an organism or community that the file does not name: 3 reactions.

- 2-Oxoglutarate + L-Leucine <-> L-Glutamate + 4MOP in the cytosol. L-Leucine:2-oxoglutarate aminotransferase (EC 2.6.1.6, 2.6.1.42), no gene assigned.
- 2-Oxoglutarate + L-Valine <-> L-Glutamate + 3-Methyl-2-oxobutanoate in the cytosol. L-Valine:2-oxoglutarate aminotransferase (EC 2.6.1.6, 2.6.1.42), no gene assigned.
- 2-Oxoglutarate + L-Isoleucine <-> L-Glutamate + 3MOP in the cytosol. L-Isoleucine:2-oxoglutarate aminotransferase (EC 2.6.1.6, 2.6.1.42), no gene assigned.

Subsystem: L-leucine degradation V (oxidative Stickland reaction)